MetaCyc:lysine degradation III in an organism or community that the file does not name
Subsystem of Model Exported from COBRA Toolbox (emilpaulitz/PCM), a genome-scale metabolic model of an organism or community that the file does not name. It holds 8 reactions and 8 genes.

reaction | equation | compartment | EC | gene rule | PMID
R01933_EXP_1: 2-oxoadipate dehydrogenase complex | 3 H+, proton + 2-Oxoadipate + CoA + NAD+ → NADH + Glutaryl-CoA + CO2, carbon dioxide | chloroplast | - | ATN13_1G21840 | -
R01933_EXP_2: 2-oxoadipate dehydrogenase complex | 3 H+, proton + 2-Oxoadipate + CoA + NAD+ → NADH + Glutaryl-CoA + CO2, carbon dioxide | chloroplast | - | ATN13_1G25120 | -
R01933_EXP_3: 2-oxoadipate dehydrogenase complex | 3 H+, proton + 2-Oxoadipate + CoA + NAD+ → NADH + Glutaryl-CoA + CO2, carbon dioxide | chloroplast | - | ATN13_1G42090 | -
R01933_EXP_4: 2-oxoadipate dehydrogenase complex | 3 H+, proton + 2-Oxoadipate + CoA + NAD+ → NADH + Glutaryl-CoA + CO2, carbon dioxide | chloroplast | - | ATN13_1G52720 | -
R01933_EXP_5: 2-oxoadipate dehydrogenase complex | 3 H+, proton + 2-Oxoadipate + CoA + NAD+ → NADH + Glutaryl-CoA + CO2, carbon dioxide | chloroplast | - | ATN13_1G71700 | -
R01933_EXP_6: 2-oxoadipate dehydrogenase complex | 3 H+, proton + 2-Oxoadipate + CoA + NAD+ → NADH + Glutaryl-CoA + CO2, carbon dioxide | chloroplast | - | ATN13_3G20870 | -
R01933_EXP_7: 2-oxoadipate dehydrogenase complex | 3 H+, proton + 2-Oxoadipate + CoA + NAD+ → NADH + Glutaryl-CoA + CO2, carbon dioxide | chloroplast | - | ATN13_3G35700 | -
R01933_EXP_8: 2-oxoadipate dehydrogenase complex | 3 H+, proton + 2-Oxoadipate + CoA + NAD+ → NADH + Glutaryl-CoA + CO2, carbon dioxide | chloroplast | - | ATN13_3G52150 | -